AGORA2 Escherichia coli 2 3916: Glycine, serine, alanine, and threonine metabolism
Organism: Escherichia coli 2 3916
21 reactions and 35 genes.

- ammonioacetone + Water + O2 => Hydrogen peroxide + methylglyoxal + Ammonium in the cytosol. Aminoacetone:Oxygen Oxidoreductase (Deaminating) (Flavin-Containing) (EC 1.4.3.21, 1.4.3.4, 1.4.3.6), encoded by EC23916_RS27625.
- L-aspartate + ATP => 4-Phospho-L-aspartate + ADP in the cytosol. aspartate kinase, irreversible, encoded by 869688.5.1660.peg or 869688.5.4128.peg or 869688.5.5761.peg.
- L-Aspartate 4-semialdehyde + Nicotinamide adenine dinucleotide phosphate + hydrogenphosphate <=> 4-Phospho-L-aspartate + proton + Nicotinamide adenine dinucleotide phosphate - reduced in the cytosol. aspartate-semialdehyde dehydrogenase (EC 1.2.1.11), encoded by 869688.5.4972_2.peg.
- Choline + Nicotinamide adenine dinucleotide => betaine aldehyde + proton + Nicotinamide adenine dinucleotide - reduced in the cytosol. choline dehydrogenase (EC 1.1.1.-, 1.1.1.1), encoded by EC23916_RS06970 or (EC23916_RS05965 or EC23916_RS26815 or EC23916_RS10125 or EC23916_RS07045 or EC23916_RS20905 or WP_000741518.1 or WP_001058802.1).
- betaine aldehyde + Water + Nicotinamide adenine dinucleotide => glycine betaine + 2 proton + Nicotinamide adenine dinucleotide - reduced in the cytosol. betaine-aldehyde dehydrogenase (EC 1.2.1.8), encoded by EC23916_RS06975.
- betaine aldehyde + Water + Nicotinamide adenine dinucleotide phosphate => glycine betaine + 2 proton + Nicotinamide adenine dinucleotide phosphate - reduced in the cytosol. betaine-aldehyde dehydrogenase (EC 1.2.1.8), encoded by EC23916_RS06975.
- L-homoserine + Nicotinamide adenine dinucleotide <=> L-Aspartate 4-semialdehyde + proton + Nicotinamide adenine dinucleotide - reduced in the cytosol. homoserine dehydrogenase (NADH) (EC 1.1.1.3), encoded by 869688.5.4128_1.peg or 869688.5.5761_1.peg.
- L-homoserine + Nicotinamide adenine dinucleotide phosphate <=> L-Aspartate 4-semialdehyde + proton + Nicotinamide adenine dinucleotide phosphate - reduced in the cytosol. homoserine dehydrogenase (NADPH) (EC 1.1.1.3), encoded by 869688.5.4128.peg or 869688.5.5761.peg.
- ATP + L-homoserine => ADP + proton + O-phosphonato-L-homoserine(2-) in the cytosol. homoserine kinase (EC 2.7.1.39), encoded by 869688.5.4129_6.peg.
- Water + O-phosphonato-L-homoserine(2-) => hydrogenphosphate + L-threonine in the cytosol. Threonine Synthase (EC 4.2.3.1), encoded by 869688.5.4130.peg.
- L-threonine => Acetaldehyde + Glycine in the cytosol. Threonine aldolase, encoded by 869688.5.2503.peg.
- Glycine + proton + Lipoylprotein => S-Aminomethyldihydrolipoylprotein + Carbon dioxide in the cytosol. glycine-cleavage complex (EC 1.4.4.2), encoded by EC23916_RS17455.
- S-Aminomethyldihydrolipoylprotein + 5,6,7,8-Tetrahydrofolate => Dihydrolipolprotein + 5,10-Methylenetetrahydrofolate + Ammonium in the cytosol. glycine cleavage complex (EC 2.1.2.10), encoded by (EC23916_RS17465 and EC23916_RS17460) or (EC23916_RS14495 or WP_001028612.1).
- Dihydrolipolprotein + Nicotinamide adenine dinucleotide => proton + Lipoylprotein + Nicotinamide adenine dinucleotide - reduced in the cytosol. glycine-cleavage complex (EC 1.8.1.4), encoded by EC23916_RS22220 or (EC23916_RS17455 and EC23916_RS17460) or unknown genes and EC23916_RS17460).
- L-serine + 5,6,7,8-Tetrahydrofolate <=> Glycine + Water + 5,10-Methylenetetrahydrofolate in the cytosol. Glycine Hydroxymethyltransferase, Reversible (EC 2.1.2.1), encoded by 869688.5.2933.peg.
- Acetyl-CoA + Glycine <=> L-2-amino-3-oxobutanoic acid + Coenzyme A in the cytosol. glycine C-acetyltransferase (EC 2.3.1.29), encoded by 869688.5.5172_4.peg or 869688.5.931_5.peg.
- Nicotinamide adenine dinucleotide + L-threonine => L-2-amino-3-oxobutanoic acid + proton + Nicotinamide adenine dinucleotide - reduced in the cytosol. L-threonine dehydrogenase (EC 1.1.1.103), encoded by 869688.5.5171.peg.
- L-threonine => 2-Oxobutanoate + Ammonium in the cytosol. L-Threonine Deaminase (EC 4.3.1.19), encoded by 869688.5.4650_2.peg or 869688.5.5590_3.peg.
- 3-phosphonatooxypyruvate(3-) + L-glutamate => 2-Oxoglutarate + O-Phospho-L-serine in the cytosol. Phosphoserine Transaminase (EC 2.6.1.52), encoded by 869688.5.2453_2.peg.
- Water + O-Phospho-L-serine => hydrogenphosphate + L-serine in the cytosol. Phosphoserine Phosphatase (L-Serine) (EC 3.1.3.3), encoded by 869688.5.4112_4.peg.
- D-serine => Ammonium + Pyruvate in the cytosol. d_Serine deaminase (EC 4.3.1.18), encoded by EC23916_RS13840 or WP_000426427.1.

Genes: EC23916_RS27625, 869688.5.4972_2.peg, 869688.5.1660.peg, 869688.5.4128.peg, 869688.5.5761.peg, EC23916_RS06975, EC23916_RS06970, EC23916_RS05965, EC23916_RS26815, EC23916_RS10125, EC23916_RS07045, EC23916_RS20905, WP_000741518.1, WP_001058802.1, EC23916_RS17455, EC23916_RS17465, EC23916_RS17460, EC23916_RS14495, WP_001028612.1, EC23916_RS22220, 869688.5.2933.peg, 869688.5.5172_4.peg, 869688.5.931_5.peg, 869688.5.4128_1.peg, 869688.5.5761_1.peg, 869688.5.4129_6.peg, 869688.5.2453_2.peg, 869688.5.4112_4.peg, EC23916_RS13840, WP_000426427.1, 869688.5.2503.peg, 869688.5.5171.peg, 869688.5.4650_2.peg, 869688.5.5590_3.peg, 869688.5.4130.peg